One subsystem of unknown_taxon_SEED_model (freiburgermsu/CommScores), a genome-scale metabolic model of an organism or community that the file does not name: 198 reactions and 605 genes (part 2 of 2).
The model file names no subsystems; reactions are grouped by the subsystem or pathway that their identifiers have in BiGG, VMH, KEGG or MetaCyc, so a group may be only a fragment of its pathway.

- H2O [cytosol] + ATP [cytosol] + Sulfate [extracellular] => ADP [cytosol] + Phosphate [cytosol] + Sulfate [cytosol] + H+ [cytosol]. sulfate transporting ATPase (EC 3.6.3.25), encoded by (PAg1_S5_assembly.RAST.CDS.3694 or PAg1_S5_assembly.RAST.CDS.3694_mRNA) or ((PAg1_S5_assembly.RAST.CDS.3684 or PAg1_S5_assembly.RAST.CDS.3684_mRNA) and (PAg1_S5_assembly.RAST.CDS.3682 or PAg1_S5_assembly.RAST.CDS.3682_mRNA) and (PAg1_S5_assembly.RAST.CDS.3683 or PAg1_S5_assembly.RAST.CDS.3683_mRNA) and (PAg1_S5_assembly.RAST.CDS.3685 or PAg1_S5_assembly.RAST.CDS.3685_mRNA)).
- Sulfate [extracellular] + H+ [extracellular] <=> Sulfate [cytosol] + H+ [cytosol]. sulfate transport in via proton symport (EC 2.A.53.-.-), encoded by PAg1_S5_assembly.RAST.CDS.2365 or PAg1_S5_assembly.RAST.CDS.2365_mRNA or PAg1_S5_assembly.RAST.CDS.4095 or PAg1_S5_assembly.RAST.CDS.4095_mRNA or PAg1_S5_assembly.RAST.CDS.671 or PAg1_S5_assembly.RAST.CDS.671_mRNA.
- H+ [cytosol] + Na+ [extracellular] <=> H+ [extracellular] + Na+ [cytosol]. Proton sodium antiport, encoded by (PAg1_S5_assembly.RAST.CDS.1636 or PAg1_S5_assembly.RAST.CDS.1636_mRNA) or (PAg1_S5_assembly.RAST.CDS.1836 or PAg1_S5_assembly.RAST.CDS.1836_mRNA).
- H+ [extracellular] + Myristic acid [extracellular] <=> H+ [cytosol] + Myristic acid [cytosol]. Tetradecanoate transport via proton symport, encoded by PAg1_S5_assembly.RAST.CDS.2581 or PAg1_S5_assembly.RAST.CDS.2581_mRNA.
- H+ [extracellular] + D-Glucarate [extracellular] <=> H+ [cytosol] + D-Glucarate [cytosol]. D glucarate transport via proton symport reversible (EC 2.A.3.1.-), encoded by PAg1_S5_assembly.RAST.CDS.3419 or PAg1_S5_assembly.RAST.CDS.3419_mRNA or PAg1_S5_assembly.RAST.CDS.4402 or PAg1_S5_assembly.RAST.CDS.4402_mRNA.
- H2O [cytosol] + ATP [cytosol] + Phosphonate [extracellular] => ADP [cytosol] + Phosphate [cytosol] + H+ [cytosol] + Phosphonate [cytosol]. phosphonate transporting ATPase (EC 3.6.3.28, 7.3.2.2), encoded by (PAg1_S5_assembly.RAST.CDS.4077 or PAg1_S5_assembly.RAST.CDS.4077_mRNA) and (PAg1_S5_assembly.RAST.CDS.4075 or PAg1_S5_assembly.RAST.CDS.4075_mRNA) and (PAg1_S5_assembly.RAST.CDS.4074 or PAg1_S5_assembly.RAST.CDS.4074_mRNA) and (PAg1_S5_assembly.RAST.CDS.4076 or PAg1_S5_assembly.RAST.CDS.4076_mRNA).
- Mn2+ [extracellular] + H+ [extracellular] => Mn2+ [cytosol] + H+ [cytosol]. manganese transport in via proton symport (EC 2.A.55.-.-), encoded by PAg1_S5_assembly.RAST.CDS.2540 or PAg1_S5_assembly.RAST.CDS.2540_mRNA.
- H2O [cytosol] + ATP [cytosol] + L-Methionine S-oxide [extracellular] => ADP [cytosol] + Phosphate [cytosol] + H+ [cytosol] + L-Methionine S-oxide [cytosol]. L-methionine S-oxide transport via ABC system, encoded by (PAg1_S5_assembly.RAST.CDS.1482 or PAg1_S5_assembly.RAST.CDS.1482_mRNA or PAg1_S5_assembly.RAST.CDS.2494 or PAg1_S5_assembly.RAST.CDS.2494_mRNA) and (PAg1_S5_assembly.RAST.CDS.1483 or PAg1_S5_assembly.RAST.CDS.1483_mRNA or PAg1_S5_assembly.RAST.CDS.2069 or PAg1_S5_assembly.RAST.CDS.2069_mRNA or PAg1_S5_assembly.RAST.CDS.2492 or PAg1_S5_assembly.RAST.CDS.2492_mRNA).
- 2-Oxoglutarate [extracellular] + H+ [extracellular] <=> 2-Oxoglutarate [cytosol] + H+ [cytosol]. Transport of a ketoglutarate extracellular (EC 2.A.1.6.-), encoded by (PAg1_S5_assembly.RAST.CDS.2519 or PAg1_S5_assembly.RAST.CDS.2519_mRNA) or (PAg1_S5_assembly.RAST.CDS.3466 or PAg1_S5_assembly.RAST.CDS.3466_mRNA).
- H+ [extracellular] + Aminoethanol [extracellular] <=> H+ [cytosol] + Aminoethanol [cytosol]. ethanolamine transport in/out via proton symport (EC 2.A.3.5.-), encoded by PAg1_S5_assembly.RAST.CDS.90 or PAg1_S5_assembly.RAST.CDS.90_mRNA.
- H+ [extracellular] + D-Malate [extracellular] <=> H+ [cytosol] + D-Malate [cytosol]. D-malate transport in via proton symport, encoded by PAg1_S5_assembly.RAST.CDS.3771 or PAg1_S5_assembly.RAST.CDS.3771_mRNA.
- H2O [cytosol] + ATP [cytosol] + L-Cysteate [extracellular] => ADP [cytosol] + Phosphate [cytosol] + H+ [cytosol] + L-Cysteate [cytosol]. cysteate transport via ABC system, encoded by PAg1_S5_assembly.RAST.CDS.4157 or PAg1_S5_assembly.RAST.CDS.4157_mRNA.
- D-Glucose [extracellular] + Phosphoenolpyruvate [cytosol] => Pyruvate [cytosol] + D-glucose-6-phosphate [cytosol]. D glucose transport via PEP Pyr PTS, encoded by PAg1_S5_assembly.RAST.CDS.3689 and PAg1_S5_assembly.RAST.CDS.753 and (PAg1_S5_assembly.RAST.CDS.3691 or PAg1_S5_assembly.RAST.CDS.3691_mRNA) and (PAg1_S5_assembly.RAST.CDS.3690 or PAg1_S5_assembly.RAST.CDS.3690_mRNA) and (PAg1_S5_assembly.RAST.CDS.1104 or PAg1_S5_assembly.RAST.CDS.1324) and (PAg1_S5_assembly.RAST.CDS.1104 or PAg1_S5_assembly.RAST.CDS.1324) and (PAg1_S5_assembly.RAST.CDS.3689 or PAg1_S5_assembly.RAST.CDS.3689_mRNA) and (PAg1_S5_assembly.RAST.CDS.1710 or PAg1_S5_assembly.RAST.CDS.1710_mRNA or PAg1_S5_assembly.RAST.CDS.2100 or PAg1_S5_assembly.RAST.CDS.2100_mRNA) and PAg1_S5_assembly.RAST.CDS.753.
- 2 Phosphate [cytosol] + D-glucose-6-phosphate [extracellular] <=> 2 Phosphate [extracellular] + D-glucose-6-phosphate [cytosol]. Glucose-6-phosphate transport via phosphate antiport, encoded by PAg1_S5_assembly.RAST.CDS.1708 or PAg1_S5_assembly.RAST.CDS.1708_mRNA.
- H+ [cytosol] + D-glucose-6-phosphate [cytosol] => H+ [extracellular] + D-glucose-6-phosphate [extracellular]. D-Glucose 6-phosphate transport via proton symport, encoded by PAg1_S5_assembly.RAST.CDS.1708 or PAg1_S5_assembly.RAST.CDS.1708_mRNA.
- H2O [cytosol] + ATP [cytosol] + Fe(III)dicitrate [extracellular] => ADP [cytosol] + Phosphate [cytosol] + H+ [cytosol] + Fe(III)dicitrate [cytosol]. Fe(III)dicitrate-ABC transport (EC 3.6.3.34, 7.2.2.r), encoded by PAg1_S5_assembly.RAST.CDS.2702 or PAg1_S5_assembly.RAST.CDS.2702_mRNA.
- H+ [extracellular] + Nitrate [extracellular] => H+ [cytosol] + Nitrate [cytosol]. nitrate transport in via proton symport, encoded by PAg1_S5_assembly.RAST.CDS.4438 or PAg1_S5_assembly.RAST.CDS.4438_mRNA.
- H+ [extracellular] + Nitrate [cytosol] + Menaquinol 8 [cytosol] => H2O [cytosol] + Nitrite [cytosol] + Menaquinone 8 [cytosol]. Nitrate reductase (Menaquinol-8) (periplasm), encoded by (PAg1_S5_assembly.RAST.CDS.4442 or PAg1_S5_assembly.RAST.CDS.4442_mRNA) and (PAg1_S5_assembly.RAST.CDS.936 or PAg1_S5_assembly.RAST.CDS.936_mRNA) and (PAg1_S5_assembly.RAST.CDS.4439 or PAg1_S5_assembly.RAST.CDS.4439_mRNA) and (PAg1_S5_assembly.RAST.CDS.4440 or PAg1_S5_assembly.RAST.CDS.4440_mRNA) and (PAg1_S5_assembly.RAST.CDS.4441 or PAg1_S5_assembly.RAST.CDS.4441_mRNA).
- H+ [extracellular] + Nitrate [cytosol] + Ubiquinol-8 [cytosol] => H2O [cytosol] + Nitrite [cytosol] + Ubiquinone-8 [cytosol]. Nitrate reductase (Ubiquinol-8) (periplasm) (EC 1.7.99.4), encoded by (PAg1_S5_assembly.RAST.CDS.4442 or PAg1_S5_assembly.RAST.CDS.4442_mRNA) and (PAg1_S5_assembly.RAST.CDS.936 or PAg1_S5_assembly.RAST.CDS.936_mRNA) and (PAg1_S5_assembly.RAST.CDS.4439 or PAg1_S5_assembly.RAST.CDS.4439_mRNA) and (PAg1_S5_assembly.RAST.CDS.4440 or PAg1_S5_assembly.RAST.CDS.4440_mRNA) and (PAg1_S5_assembly.RAST.CDS.4441 or PAg1_S5_assembly.RAST.CDS.4441_mRNA).
- Phosphate [extracellular] + 3 Na+ [extracellular] => Phosphate [cytosol] + 3 Na+ [cytosol]. phosphate transport inout via three Na plus symporter (EC 2.A.58.-.-), encoded by PAg1_S5_assembly.RAST.CDS.2011 or PAg1_S5_assembly.RAST.CDS.2011_mRNA.
- H2O [cytosol] + ATP [cytosol] + L-Arginine [extracellular] => ADP [cytosol] + Phosphate [cytosol] + L-Arginine [cytosol] + H+ [cytosol]. ATP phosphohydrolase polar amino acid importing (EC 3.6.3.21, 3.A.1.3.-), encoded by (PAg1_S5_assembly.RAST.CDS.561 or PAg1_S5_assembly.RAST.CDS.561_mRNA) and (PAg1_S5_assembly.RAST.CDS.2057 or PAg1_S5_assembly.RAST.CDS.2057_mRNA) and (PAg1_S5_assembly.RAST.CDS.558 or PAg1_S5_assembly.RAST.CDS.558_mRNA) and (PAg1_S5_assembly.RAST.CDS.559 or PAg1_S5_assembly.RAST.CDS.559_mRNA) and (PAg1_S5_assembly.RAST.CDS.560 or PAg1_S5_assembly.RAST.CDS.560_mRNA) and (PAg1_S5_assembly.RAST.CDS.557 or PAg1_S5_assembly.RAST.CDS.557_mRNA).
- L-Arginine [extracellular] + Ornithine [cytosol] <=> L-Arginine [cytosol] + Ornithine [extracellular]. arginine/ornithine antiporter (periplasm), encoded by PAg1_S5_assembly.RAST.CDS.1276 or PAg1_S5_assembly.RAST.CDS.1276_mRNA or PAg1_S5_assembly.RAST.CDS.1775 or PAg1_S5_assembly.RAST.CDS.1775_mRNA or PAg1_S5_assembly.RAST.CDS.1776 or PAg1_S5_assembly.RAST.CDS.1776_mRNA.
- H2O [cytosol] + ATP [cytosol] + Ornithine [extracellular] => ADP [cytosol] + Phosphate [cytosol] + Ornithine [cytosol] + H+ [cytosol]. ornithine transport via ABC system (EC 3.6.3.21), encoded by (PAg1_S5_assembly.RAST.CDS.2336 or PAg1_S5_assembly.RAST.CDS.2336_mRNA or PAg1_S5_assembly.RAST.CDS.2616 or PAg1_S5_assembly.RAST.CDS.2616_mRNA or PAg1_S5_assembly.RAST.CDS.506 or PAg1_S5_assembly.RAST.CDS.506_mRNA) and (PAg1_S5_assembly.RAST.CDS.2617 or PAg1_S5_assembly.RAST.CDS.2617_mRNA or PAg1_S5_assembly.RAST.CDS.507 or PAg1_S5_assembly.RAST.CDS.507_mRNA) and (PAg1_S5_assembly.RAST.CDS.2615 or PAg1_S5_assembly.RAST.CDS.2615_mRNA or PAg1_S5_assembly.RAST.CDS.505 or PAg1_S5_assembly.RAST.CDS.505_mRNA) and (PAg1_S5_assembly.RAST.CDS.2618 or PAg1_S5_assembly.RAST.CDS.2618_mRNA or PAg1_S5_assembly.RAST.CDS.508 or PAg1_S5_assembly.RAST.CDS.508_mRNA) and (PAg1_S5_assembly.RAST.CDS.2057 or PAg1_S5_assembly.RAST.CDS.2057_mRNA).
- H2O [cytosol] + ATP [cytosol] + MOPS [extracellular] => ADP [cytosol] + Phosphate [cytosol] + H+ [cytosol] + MOPS [cytosol]. MOPS transport via ABC system, encoded by PAg1_S5_assembly.RAST.CDS.4157 or PAg1_S5_assembly.RAST.CDS.4157_mRNA.
- H2O [cytosol] + ATP [cytosol] + D-Ribose [extracellular] => ADP [cytosol] + Phosphate [cytosol] + H+ [cytosol] + D-Ribose [cytosol]. monosaccharide transporting ATPase (EC 3.6.3.17), encoded by (PAg1_S5_assembly.RAST.CDS.3908 or PAg1_S5_assembly.RAST.CDS.3908_mRNA) and (PAg1_S5_assembly.RAST.CDS.1756 or PAg1_S5_assembly.RAST.CDS.1756_mRNA or PAg1_S5_assembly.RAST.CDS.3911 or PAg1_S5_assembly.RAST.CDS.3911_mRNA) and (PAg1_S5_assembly.RAST.CDS.1759 or PAg1_S5_assembly.RAST.CDS.1759_mRNA or PAg1_S5_assembly.RAST.CDS.3910 or PAg1_S5_assembly.RAST.CDS.3910_mRNA) and (PAg1_S5_assembly.RAST.CDS.1758 or PAg1_S5_assembly.RAST.CDS.1758_mRNA or PAg1_S5_assembly.RAST.CDS.3909 or PAg1_S5_assembly.RAST.CDS.3909_mRNA).
- H+ [extracellular] + HYXN [extracellular] <=> H+ [cytosol] + HYXN [cytosol]. Hypoxanthine ion-coupled transport, encoded by PAg1_S5_assembly.RAST.CDS.1972 or PAg1_S5_assembly.RAST.CDS.1972_mRNA.
- H2O [cytosol] + ATP [cytosol] + Sulfoacetate [extracellular] => ADP [cytosol] + Phosphate [cytosol] + H+ [cytosol] + Sulfoacetate [cytosol]. sulfoacetate transport via ABC system, encoded by (PAg1_S5_assembly.RAST.CDS.4157 or PAg1_S5_assembly.RAST.CDS.4157_mRNA) and (PAg1_S5_assembly.RAST.CDS.4156 or PAg1_S5_assembly.RAST.CDS.4156_mRNA or PAg1_S5_assembly.RAST.CDS.615 or PAg1_S5_assembly.RAST.CDS.615_mRNA) and (PAg1_S5_assembly.RAST.CDS.613 or PAg1_S5_assembly.RAST.CDS.613_mRNA) and (PAg1_S5_assembly.RAST.CDS.612 or PAg1_S5_assembly.RAST.CDS.612_mRNA).
- Mg [cytosol] <=> Mg [extracellular]. magnesium transport in/out via permease (no H+) (EC 1.A.35.-.-), encoded by PAg1_S5_assembly.RAST.CDS.317 or PAg1_S5_assembly.RAST.CDS.317_mRNA or PAg1_S5_assembly.RAST.CDS.3736 or PAg1_S5_assembly.RAST.CDS.3736_mRNA.
- H+ [extracellular] + L-Tyrosine [extracellular] <=> H+ [cytosol] + L-Tyrosine [cytosol]. TYRt6 (EC 2.A.3.1.-), encoded by PAg1_S5_assembly.RAST.CDS.1562 or PAg1_S5_assembly.RAST.CDS.1562_mRNA.
- H2O [cytosol] + ATP [cytosol] + L-Isoleucine [extracellular] => ADP [cytosol] + Phosphate [cytosol] + H+ [cytosol] + L-Isoleucine [cytosol]. nonpolar amino acid transporting ATPase (EC 3.6.3.22), encoded by (PAg1_S5_assembly.RAST.CDS.3340 or PAg1_S5_assembly.RAST.CDS.3340_mRNA) and (PAg1_S5_assembly.RAST.CDS.3336 or PAg1_S5_assembly.RAST.CDS.3336_mRNA) and (PAg1_S5_assembly.RAST.CDS.3337 or PAg1_S5_assembly.RAST.CDS.3337_mRNA) and (PAg1_S5_assembly.RAST.CDS.3338 or PAg1_S5_assembly.RAST.CDS.3338_mRNA) and (PAg1_S5_assembly.RAST.CDS.3339 or PAg1_S5_assembly.RAST.CDS.3339_mRNA).
- H2O [cytosol] + ATP [cytosol] + Mn2+ [extracellular] => ADP [cytosol] + Phosphate [cytosol] + Mn2+ [cytosol] + H+ [cytosol]. ABC type manganese permease complex (EC 3.6.3.35, 3.A.1.15.-, 7.2.2.c), encoded by (PAg1_S5_assembly.RAST.CDS.2280 or PAg1_S5_assembly.RAST.CDS.2280_mRNA) and (PAg1_S5_assembly.RAST.CDS.2277 or PAg1_S5_assembly.RAST.CDS.2277_mRNA) and (PAg1_S5_assembly.RAST.CDS.2279 or PAg1_S5_assembly.RAST.CDS.2279_mRNA) and (PAg1_S5_assembly.RAST.CDS.2278 or PAg1_S5_assembly.RAST.CDS.2278_mRNA).
- H2O [cytosol] + ATP [cytosol] + Vitamin B12 [extracellular] => ADP [cytosol] + Phosphate [cytosol] + H+ [cytosol] + Vitamin B12 [cytosol]. Vitamin ABC transport, encoded by PAg1_S5_assembly.RAST.CDS.1520 and PAg1_S5_assembly.RAST.CDS.979 and PAg1_S5_assembly.RAST.CDS.981.
- H2O [cytosol] + ATP [cytosol] + methanesulfonate [extracellular] => ADP [cytosol] + Phosphate [cytosol] + H+ [cytosol] + methanesulfonate [cytosol]. methanesulfonate transport via ABC system, encoded by (PAg1_S5_assembly.RAST.CDS.4157 or PAg1_S5_assembly.RAST.CDS.4157_mRNA) and (PAg1_S5_assembly.RAST.CDS.4156 or PAg1_S5_assembly.RAST.CDS.4156_mRNA or PAg1_S5_assembly.RAST.CDS.615 or PAg1_S5_assembly.RAST.CDS.615_mRNA) and (PAg1_S5_assembly.RAST.CDS.613 or PAg1_S5_assembly.RAST.CDS.613_mRNA) and (PAg1_S5_assembly.RAST.CDS.612 or PAg1_S5_assembly.RAST.CDS.612_mRNA).
- H+ [extracellular] + Uracil [extracellular] <=> H+ [cytosol] + Uracil [cytosol]. Uracil permease (EC 2.A.40.-.-), encoded by (PAg1_S5_assembly.RAST.CDS.1172 or PAg1_S5_assembly.RAST.CDS.1172_mRNA or PAg1_S5_assembly.RAST.CDS.4100 or PAg1_S5_assembly.RAST.CDS.4100_mRNA or PAg1_S5_assembly.RAST.CDS.7 or PAg1_S5_assembly.RAST.CDS.7_mRNA) or PAg1_S5_assembly.RAST.CDS.3620 or (PAg1_S5_assembly.RAST.CDS.652 or PAg1_S5_assembly.RAST.CDS.652_mRNA) or PAg1_S5_assembly.RAST.CDS.3620.
- H2O [cytosol] + ATP [cytosol] + L-Glutamine [extracellular] => ADP [cytosol] + Phosphate [cytosol] + L-Glutamine [cytosol] + H+ [cytosol]. ATP phosphohydrolase polar amino acid importing (EC 3.6.3.21, 7.4.2.1), encoded by (PAg1_S5_assembly.RAST.CDS.2769 or PAg1_S5_assembly.RAST.CDS.2769_mRNA or PAg1_S5_assembly.RAST.CDS.512 or PAg1_S5_assembly.RAST.CDS.512_mRNA) and (PAg1_S5_assembly.RAST.CDS.513 or PAg1_S5_assembly.RAST.CDS.513_mRNA) and (PAg1_S5_assembly.RAST.CDS.514 or PAg1_S5_assembly.RAST.CDS.514_mRNA).
- H2O [cytosol] + ATP [cytosol] + L-Valine [extracellular] => ADP [cytosol] + Phosphate [cytosol] + H+ [cytosol] + L-Valine [cytosol]. nonpolar amino acid transporting ATPase (EC 3.6.3.22), encoded by (PAg1_S5_assembly.RAST.CDS.3340 or PAg1_S5_assembly.RAST.CDS.3340_mRNA) and (PAg1_S5_assembly.RAST.CDS.3336 or PAg1_S5_assembly.RAST.CDS.3336_mRNA) and (PAg1_S5_assembly.RAST.CDS.3337 or PAg1_S5_assembly.RAST.CDS.3337_mRNA) and (PAg1_S5_assembly.RAST.CDS.3338 or PAg1_S5_assembly.RAST.CDS.3338_mRNA) and (PAg1_S5_assembly.RAST.CDS.3339 or PAg1_S5_assembly.RAST.CDS.3339_mRNA).
- H+ [extracellular] + ocdca [extracellular] <=> H+ [cytosol] + ocdca [cytosol]. Octadecanoate transport via proton symport, encoded by PAg1_S5_assembly.RAST.CDS.2581 or PAg1_S5_assembly.RAST.CDS.2581_mRNA.
- K+ [cytosol] => K+ [extracellular]. Potassium uptake (EC 1.A.1.-.-), encoded by PAg1_S5_assembly.RAST.CDS.4097 or PAg1_S5_assembly.RAST.CDS.474.
- H+ [extracellular] + Thymine [extracellular] <=> H+ [cytosol] + Thymine [cytosol]. thymine transport in/out via proton symport, encoded by PAg1_S5_assembly.RAST.CDS.652 or PAg1_S5_assembly.RAST.CDS.652_mRNA.
- H+ [extracellular] + L-Rhamnose [extracellular] <=> H+ [cytosol] + L-Rhamnose [cytosol]. L-rhamnose transport via proton symport, encoded by PAg1_S5_assembly.RAST.CDS.1248 or PAg1_S5_assembly.RAST.CDS.1248_mRNA.
- H2O [cytosol] + ATP [cytosol] + Thiamin [extracellular] => ADP [cytosol] + Phosphate [cytosol] + H+ [cytosol] + Thiamin [cytosol]. thiamine transport via ABC system (EC 7.6.2.p), encoded by (PAg1_S5_assembly.RAST.CDS.1605 or PAg1_S5_assembly.RAST.CDS.1605_mRNA) and (PAg1_S5_assembly.RAST.CDS.1607 or PAg1_S5_assembly.RAST.CDS.1607_mRNA) and (PAg1_S5_assembly.RAST.CDS.1606 or PAg1_S5_assembly.RAST.CDS.1606_mRNA).
- L-Phenylalanine [extracellular] + H+ [extracellular] <=> L-Phenylalanine [cytosol] + H+ [cytosol]. PHEt6 (EC 2.A.3.1.-), encoded by (PAg1_S5_assembly.RAST.CDS.1562 or PAg1_S5_assembly.RAST.CDS.1562_mRNA) or (PAg1_S5_assembly.RAST.CDS.1562 or PAg1_S5_assembly.RAST.CDS.1562_mRNA).
- 2 Phosphate [cytosol] + L-Fucose 1-phosphate [extracellular] <=> 2 Phosphate [extracellular] + L-Fucose 1-phosphate [cytosol]. Fucose 1-phosphate transport via phosphate antiport, encoded by PAg1_S5_assembly.RAST.CDS.1708 or PAg1_S5_assembly.RAST.CDS.1708_mRNA.
- H+ [extracellular] + L-Inositol [extracellular] <=> H+ [cytosol] + L-Inositol [cytosol]. Myo inositol transporter 1, encoded by PAg1_S5_assembly.RAST.CDS.2146 or PAg1_S5_assembly.RAST.CDS.2146_mRNA or PAg1_S5_assembly.RAST.CDS.2514 or PAg1_S5_assembly.RAST.CDS.2514_mRNA.
- H+ [extracellular] + Adenine [extracellular] <=> H+ [cytosol] + Adenine [cytosol]. adenine transport in via proton symport, encoded by PAg1_S5_assembly.RAST.CDS.3824 or PAg1_S5_assembly.RAST.CDS.3824_mRNA.
- H2O [cytosol] + ATP [cytosol] + L-Cystine [extracellular] => ADP [cytosol] + Phosphate [cytosol] + H+ [cytosol] + L-Cystine [cytosol]. L-cystine transport via ABC system (EC 3.A.1.3.-), encoded by (PAg1_S5_assembly.RAST.CDS.3993 or PAg1_S5_assembly.RAST.CDS.3993_mRNA) and (PAg1_S5_assembly.RAST.CDS.3995 or PAg1_S5_assembly.RAST.CDS.3995_mRNA) and (PAg1_S5_assembly.RAST.CDS.3994 or PAg1_S5_assembly.RAST.CDS.3994_mRNA).
- H2O [cytosol] + ATP [cytosol] + GSH [extracellular] => ADP [cytosol] + Phosphate [cytosol] + GSH [cytosol] + H+ [cytosol]. Reduced glutathione via ABC system (periplasm) (EC 7.4.2.i), encoded by PAg1_S5_assembly.RAST.CDS.532 and PAg1_S5_assembly.RAST.CDS.530 and PAg1_S5_assembly.RAST.CDS.533 and PAg1_S5_assembly.RAST.CDS.531.
- H2O [cytosol] + ATP [cytosol] + Calomide [extracellular] => ADP [cytosol] + Phosphate [cytosol] + H+ [cytosol] + Calomide [cytosol]. Adenosylcobalamin transport via ABC system (periplasm) (EC 3.6.3.33), encoded by PAg1_S5_assembly.RAST.CDS.1520 and PAg1_S5_assembly.RAST.CDS.979 and PAg1_S5_assembly.RAST.CDS.981.
- H2O [cytosol] + ATP [cytosol] + Ala-Ala [extracellular] => ADP [cytosol] + Phosphate [cytosol] + H+ [cytosol] + Ala-Ala [cytosol]. D-alanyl-D-alanine (DalaDala) transport via ABC system (periplasm) (EC 3.6.3.23), encoded by PAg1_S5_assembly.RAST.CDS.3789 and PAg1_S5_assembly.RAST.CDS.3793 and PAg1_S5_assembly.RAST.CDS.3791 and PAg1_S5_assembly.RAST.CDS.3790 and PAg1_S5_assembly.RAST.CDS.3792.
- Phosphoenolpyruvate [cytosol] + N-Acetylmuramate [extracellular] => Pyruvate [cytosol] + MurNAc 6-phosphate [cytosol]. N-acetylmuramate transport via PEP:Pyr PTS (periplasm), encoded by PAg1_S5_assembly.RAST.CDS.1958 and PAg1_S5_assembly.RAST.CDS.1958.
- H+ [extracellular] + Choline [extracellular] <=> H+ [cytosol] + Choline [cytosol]. choline transport via proton symport (periplasm), encoded by PAg1_S5_assembly.RAST.CDS.1462 or PAg1_S5_assembly.RAST.CDS.1462_mRNA or PAg1_S5_assembly.RAST.CDS.4096 or PAg1_S5_assembly.RAST.CDS.4096_mRNA.
- Fe2+ [cytosol] <=> Fe2+ [extracellular]. iron (II) transport via diffusion (extracellular to periplasm), encoded by (PAg1_S5_assembly.RAST.CDS.4167 or PAg1_S5_assembly.RAST.CDS.4167_mRNA) or (PAg1_S5_assembly.RAST.CDS.3984 or PAg1_S5_assembly.RAST.CDS.3984_mRNA).
- NADH [cytosol] + NADP [cytosol] + 2 H+ [extracellular] => NAD [cytosol] + NADPH [cytosol] + 2 H+ [cytosol]. NAD(P) transhydrogenase (periplasm) (EC 1.6.1.1), encoded by (PAg1_S5_assembly.RAST.CDS.4274 or PAg1_S5_assembly.RAST.CDS.4274_mRNA) and PAg1_S5_assembly.RAST.CDS.1274 and PAg1_S5_assembly.RAST.CDS.1274 and (PAg1_S5_assembly.RAST.CDS.1273 or PAg1_S5_assembly.RAST.CDS.1273_mRNA).
- H2O [cytosol] + D-Glucose [cytosol] + Ubiquinone-8 [extracellular] => H+ [cytosol] + GLCN [cytosol] + Ubiquinol-8 [extracellular]. Glucose dehydrogenase (ubiquinone-8 as acceptor) (periplasm), encoded by (PAg1_S5_assembly.RAST.CDS.537 or PAg1_S5_assembly.RAST.CDS.537_mRNA) or (PAg1_S5_assembly.RAST.CDS.1176 or PAg1_S5_assembly.RAST.CDS.1176_mRNA or PAg1_S5_assembly.RAST.CDS.1934 or PAg1_S5_assembly.RAST.CDS.1934_mRNA).
- H2O [cytosol] + ATP [cytosol] + K+ [extracellular] => ADP [cytosol] + Phosphate [cytosol] + H+ [cytosol] + K+ [cytosol]. K plus importing ATPase (EC 3.6.3.10, 3.6.3.12, 7.2.2.d), encoded by PAg1_S5_assembly.RAST.CDS.3412 and PAg1_S5_assembly.RAST.CDS.3413 and PAg1_S5_assembly.RAST.CDS.3414.
- H2O [cytosol] + ATP [cytosol] + Cbl [extracellular] => ADP [cytosol] + Phosphate [cytosol] + H+ [cytosol] + Cbl [cytosol]. Cob(1)alamin transport via ABC system (periplasm) (EC 3.6.3.33), encoded by PAg1_S5_assembly.RAST.CDS.1520 and (PAg1_S5_assembly.RAST.CDS.4269 or PAg1_S5_assembly.RAST.CDS.4269_mRNA) and PAg1_S5_assembly.RAST.CDS.979 and PAg1_S5_assembly.RAST.CDS.981.
- H2O [cytosol] + ATP [cytosol] + Maltohexaose [extracellular] => ADP [cytosol] + Phosphate [cytosol] + H+ [cytosol] + Maltohexaose [cytosol]. maltohexaose transport via ABC system (periplasm), encoded by (PAg1_S5_assembly.RAST.CDS.2501 or PAg1_S5_assembly.RAST.CDS.2501_mRNA) and (PAg1_S5_assembly.RAST.CDS.2411 or PAg1_S5_assembly.RAST.CDS.2411_mRNA or PAg1_S5_assembly.RAST.CDS.2500 or PAg1_S5_assembly.RAST.CDS.2500_mRNA).
- 2 H+ [cytosol] + H2 [cytosol] + Ubiquinone-8 [cytosol] => 2 H+ [extracellular] + Ubiquinol-8 [cytosol]. hydrogenase (ubiquinone-8: 2 protons) (periplasm) (EC 1.18.99.1), encoded by PAg1_S5_assembly.RAST.CDS.2969 or PAg1_S5_assembly.RAST.CDS.2969_mRNA or PAg1_S5_assembly.RAST.CDS.408 or PAg1_S5_assembly.RAST.CDS.408_mRNA.
- H+ [cytosol] + 2 Cl- [extracellular] <=> H+ [extracellular] + 2 Cl- [cytosol]. Chlorideproton antiport, encoded by PAg1_S5_assembly.RAST.CDS.2193 or PAg1_S5_assembly.RAST.CDS.2193_mRNA.
- Nicotinamide ribonucleotide [extracellular] <=> Nicotinamide ribonucleotide [cytosol]. NMN permease (periplasm), encoded by PAg1_S5_assembly.RAST.CDS.423 or PAg1_S5_assembly.RAST.CDS.423_mRNA.
- PAN [extracellular] + Na+ [extracellular] <=> PAN [cytosol] + Na+ [cytosol]. Pantothenate sodium symporter (periplasm), encoded by PAg1_S5_assembly.RAST.CDS.4504 or PAg1_S5_assembly.RAST.CDS.4504_mRNA.
- Co2+ [cytosol] <=> Co2+ [extracellular]. cobalt (Co+2) transport via diffusion (extracellular to periplasm), encoded by PAg1_S5_assembly.RAST.CDS.317 or PAg1_S5_assembly.RAST.CDS.317_mRNA or PAg1_S5_assembly.RAST.CDS.3736 or PAg1_S5_assembly.RAST.CDS.3736_mRNA.
- Cl- [extracellular] => Cl- [cytosol]. chloride (Cl-1) transport via diffusion (extracellular to periplasm), encoded by PAg1_S5_assembly.RAST.CDS.3109 or PAg1_S5_assembly.RAST.CDS.3109_mRNA.
- H+ [extracellular] + D-Galactonate [extracellular] <=> H+ [cytosol] + D-Galactonate [cytosol]. D-galactonate transport via proton symport (periplasm), encoded by PAg1_S5_assembly.RAST.CDS.1173 or PAg1_S5_assembly.RAST.CDS.1173_mRNA or PAg1_S5_assembly.RAST.CDS.3843 or PAg1_S5_assembly.RAST.CDS.3843_mRNA.
- H+ [extracellular] + Phenylpropanoate [extracellular] <=> H+ [cytosol] + Phenylpropanoate [cytosol]. 3-phenylpropionate transport via proton symport, reversible (periplasm), encoded by PAg1_S5_assembly.RAST.CDS.3574 or PAg1_S5_assembly.RAST.CDS.3574_mRNA.
- H2O [cytosol] + ATP [cytosol] + Hg2+ [cytosol] => ADP [cytosol] + Phosphate [cytosol] + H+ [cytosol] + Hg2+ [extracellular]. Mercury (Hg+2) ABC transporter (periplasm), encoded by PAg1_S5_assembly.RAST.CDS.194 or PAg1_S5_assembly.RAST.CDS.3350.
- Propionate [extracellular] + Na+ [extracellular] <=> Propionate [cytosol] + Na+ [cytosol]. Na+/Propionate symporter (periplasm), encoded by PAg1_S5_assembly.RAST.CDS.3985.
- H+ [extracellular] + L-Threonine [cytosol] => H+ [cytosol] + L-Threonine [extracellular]. L-threonine efflux transport via proton antiport (periplasm), encoded by PAg1_S5_assembly.RAST.CDS.516 or PAg1_S5_assembly.RAST.CDS.516_mRNA.
- H+ [extracellular] + L-Homoserine [cytosol] => H+ [cytosol] + L-Homoserine [extracellular]. L-homoserineserine efflux via proton symport, encoded by PAg1_S5_assembly.RAST.CDS.516 or PAg1_S5_assembly.RAST.CDS.516_mRNA.
- MTTL [extracellular] <=> MTTL [cytosol]. Methanethiol Transport, encoded by unknown gene.
- H2O [extracellular] <=> H2O [cytosol]. H2Ot5, encoded by unknown gene.
- H+ [extracellular] + Tetrathionate [extracellular] <=> H+ [cytosol] + Tetrathionate [cytosol]. Tetrathionate transport in via proton symport, encoded by unknown gene.
- Methane [extracellular] <=> Methane [cytosol]. Methane Transport, encoded by unknown gene.
- H2O [cytosol] + ATP [cytosol] + fe3 [extracellular] => ADP [cytosol] + Phosphate [cytosol] + H+ [cytosol] + fe3 [cytosol]. ATP phosphohydrolase ferric ion transporting (EC 3.6.3.30, 7.2.2.e), encoded by unknown gene.
- O2 [extracellular] => O2 [cytosol]. O2 transport via diffusion, encoded by unknown gene.
- BDOH [cytosol] <=> BDOH [extracellular]. R butanediol transport, encoded by unknown gene.
- Methanol [extracellular] <=> Methanol [cytosol]. Methanol diffusion, encoded by unknown gene.
- CO2 [extracellular] <=> CO2 [cytosol]. CO2 transporter via diffusion, encoded by unknown gene.
- Ethanol [cytosol] <=> Ethanol [extracellular]. ethanol transport via diffusion (extracellular to periplasm), encoded by unknown gene.
- Acetaldehyde [cytosol] <=> Acetaldehyde [extracellular]. acetaldehyde transport via diffusion (extracellular to periplasm), encoded by unknown gene.
- NO [cytosol] <=> NO [extracellular]. nitric oxide transport via diffusion (extracellular to periplasm), encoded by unknown gene.
- H2 [cytosol] <=> H2 [extracellular]. hydrogen transport via diffusion (extracellular to periplasm), encoded by unknown gene.
- H+ [extracellular] + D-Lactate [extracellular] <=> H+ [cytosol] + D-Lactate [cytosol]. D-lactate transport via proton symport (periplasm), encoded by unknown gene.
- (R)-1,2-Propanediol [cytosol] <=> (R)-1,2-Propanediol [extracellular]. (R)-Propane-1,2-diol transport via diffusion (extracellular to periplasm), encoded by unknown gene.
- H2S [cytosol] <=> H2S [extracellular]. h2s transport (periplasm), encoded by unknown gene.
- Sulfite [cytosol] => Sulfite [extracellular]. sulfite transport via diffusion (extracellular to periplasm), encoded by unknown gene.
- L-Alanine [extracellular] + H+ [extracellular] => L-Alanine [cytosol] + H+ [cytosol]. L-alanine transport in via proton symport, encoded by unknown gene.
- NAD [cytosol] + 4 H+ [extracellular] + Ubiquinol-8 [cytosol] => NADH [cytosol] + 5 H+ [cytosol] + Ubiquinone-8 [cytosol]. NADH dehydrogenase (ubiquinone-8 & 4 protons) (EC 1.6.5.3), encoded by PAg1_S5_assembly.RAST.CDS.2640.
- H+ [extracellular] + 4-Hydroxybenzoate [extracellular] <=> H+ [cytosol] + 4-Hydroxybenzoate [cytosol]. 4-Hydroxybenzoate transport via proton symport, encoded by PAg1_S5_assembly.RAST.CDS.1268 or PAg1_S5_assembly.RAST.CDS.1268_mRNA.
- H+ [extracellular] + 4-Hydroxybenzoate [cytosol] => H+ [cytosol] + 4-Hydroxybenzoate [extracellular]. Transport of 4 hydroxybenzoate, encoded by (PAg1_S5_assembly.RAST.CDS.4484 or PAg1_S5_assembly.RAST.CDS.4484_mRNA) and (PAg1_S5_assembly.RAST.CDS.4485 or PAg1_S5_assembly.RAST.CDS.4485_mRNA).
- L-Proline [extracellular] + Na+ [extracellular] <=> L-Proline [cytosol] + Na+ [cytosol]. Na plus Proline L symporter, encoded by PAg1_S5_assembly.RAST.CDS.3985.
- H+ [extracellular] + L-Proline [extracellular] <=> H+ [cytosol] + L-Proline [cytosol]. L-proline transport in via proton symport, encoded by (PAg1_S5_assembly.RAST.CDS.1640 or PAg1_S5_assembly.RAST.CDS.1640_mRNA or PAg1_S5_assembly.RAST.CDS.2489 or PAg1_S5_assembly.RAST.CDS.2489_mRNA or PAg1_S5_assembly.RAST.CDS.2526 or PAg1_S5_assembly.RAST.CDS.2526_mRNA or PAg1_S5_assembly.RAST.CDS.3372 or PAg1_S5_assembly.RAST.CDS.3372_mRNA) or (PAg1_S5_assembly.RAST.CDS.105 or PAg1_S5_assembly.RAST.CDS.105_mRNA).
- L-Proline [cytosol] => L-Proline [extracellular]. L-proline transport via diffusion (extracellular to periplasm), encoded by PAg1_S5_assembly.RAST.CDS.1640 or PAg1_S5_assembly.RAST.CDS.1640_mRNA or PAg1_S5_assembly.RAST.CDS.2489 or PAg1_S5_assembly.RAST.CDS.2489_mRNA or PAg1_S5_assembly.RAST.CDS.2526 or PAg1_S5_assembly.RAST.CDS.2526_mRNA or PAg1_S5_assembly.RAST.CDS.3372 or PAg1_S5_assembly.RAST.CDS.3372_mRNA.
- H2O [cytosol] + ATP [cytosol] + L-Proline [extracellular] => ADP [cytosol] + Phosphate [cytosol] + H+ [cytosol] + L-Proline [cytosol]. nonpolar amino acid transporting ATPase (EC 3.6.3.22), encoded by PAg1_S5_assembly.RAST.CDS.3478 and PAg1_S5_assembly.RAST.CDS.3477 and PAg1_S5_assembly.RAST.CDS.3479.
- H2O [cytosol] + ATP [cytosol] + Cu2+ [extracellular] => ADP [cytosol] + Phosphate [cytosol] + Cu2+ [cytosol] + H+ [cytosol]. Copper transport via ABC system, encoded by PAg1_S5_assembly.RAST.CDS.194 or PAg1_S5_assembly.RAST.CDS.3350.
- H2O [cytosol] + ATP [cytosol] + Cu2+ [cytosol] => ADP [cytosol] + Phosphate [cytosol] + Cu2+ [extracellular] + H+ [cytosol]. Copper transporting ATPase (EC 3.6.3.-, 3.6.3.4, 3.A.3.-.-), encoded by PAg1_S5_assembly.RAST.CDS.194 or PAg1_S5_assembly.RAST.CDS.3350.
- H2O [cytosol] + ATP [cytosol] + Spermidine [extracellular] => ADP [cytosol] + Phosphate [cytosol] + H+ [cytosol] + Spermidine [cytosol]. spermidine transport via ABC system (EC 3.6.3.31), encoded by (PAg1_S5_assembly.RAST.CDS.554 or PAg1_S5_assembly.RAST.CDS.554_mRNA) and (PAg1_S5_assembly.RAST.CDS.553 or PAg1_S5_assembly.RAST.CDS.553_mRNA) and (PAg1_S5_assembly.RAST.CDS.552 or PAg1_S5_assembly.RAST.CDS.552_mRNA) and (PAg1_S5_assembly.RAST.CDS.3399 or PAg1_S5_assembly.RAST.CDS.3399_mRNA).
- H+ [extracellular] + Spermidine [cytosol] => H+ [cytosol] + Spermidine [extracellular]. spermidine transport in via proton antiport, encoded by (PAg1_S5_assembly.RAST.CDS.1468 or PAg1_S5_assembly.RAST.CDS.1468_mRNA) or (PAg1_S5_assembly.RAST.CDS.1467 or PAg1_S5_assembly.RAST.CDS.1467_mRNA).
- H2O [cytosol] + ATP [cytosol] + L-Lysine [extracellular] => ADP [cytosol] + Phosphate [cytosol] + L-Lysine [cytosol] + H+ [cytosol]. ATP phosphohydrolase polar amino acid importing (EC 3.6.3.21), encoded by (PAg1_S5_assembly.RAST.CDS.2618 or PAg1_S5_assembly.RAST.CDS.2618_mRNA or PAg1_S5_assembly.RAST.CDS.508 or PAg1_S5_assembly.RAST.CDS.508_mRNA) and (PAg1_S5_assembly.RAST.CDS.2617 or PAg1_S5_assembly.RAST.CDS.2617_mRNA or PAg1_S5_assembly.RAST.CDS.507 or PAg1_S5_assembly.RAST.CDS.507_mRNA) and (PAg1_S5_assembly.RAST.CDS.2336 or PAg1_S5_assembly.RAST.CDS.2336_mRNA or PAg1_S5_assembly.RAST.CDS.2616 or PAg1_S5_assembly.RAST.CDS.2616_mRNA or PAg1_S5_assembly.RAST.CDS.506 or PAg1_S5_assembly.RAST.CDS.506_mRNA) and (PAg1_S5_assembly.RAST.CDS.2615 or PAg1_S5_assembly.RAST.CDS.2615_mRNA or PAg1_S5_assembly.RAST.CDS.505 or PAg1_S5_assembly.RAST.CDS.505_mRNA).
- L-Lysine [cytosol] + H+ [extracellular] => L-Lysine [extracellular] + H+ [cytosol]. L lysine transport out via proton antiport reversible, encoded by (PAg1_S5_assembly.RAST.CDS.2248 or PAg1_S5_assembly.RAST.CDS.2248_mRNA or PAg1_S5_assembly.RAST.CDS.2441 or PAg1_S5_assembly.RAST.CDS.2441_mRNA or PAg1_S5_assembly.RAST.CDS.3072 or PAg1_S5_assembly.RAST.CDS.3072_mRNA or PAg1_S5_assembly.RAST.CDS.3251 or PAg1_S5_assembly.RAST.CDS.3251_mRNA or PAg1_S5_assembly.RAST.CDS.3446 or PAg1_S5_assembly.RAST.CDS.3446_mRNA or PAg1_S5_assembly.RAST.CDS.3944 or PAg1_S5_assembly.RAST.CDS.3944_mRNA) or (PAg1_S5_assembly.RAST.CDS.567 or PAg1_S5_assembly.RAST.CDS.567_mRNA).
- L-Lysine [extracellular] + H+ [extracellular] <=> L-Lysine [cytosol] + H+ [cytosol]. L-lysine transport in via proton symport (periplasm), encoded by PAg1_S5_assembly.RAST.CDS.2701 or PAg1_S5_assembly.RAST.CDS.2701_mRNA.
- H2O [cytosol] + ATP [cytosol] + H2S2O3 [extracellular] => ADP [cytosol] + Phosphate [cytosol] + H+ [cytosol] + H2S2O3 [cytosol]. thiosulfate transport via ABC system (EC 3.6.3.25, 7.3.2.d), encoded by (PAg1_S5_assembly.RAST.CDS.3682 or PAg1_S5_assembly.RAST.CDS.3682_mRNA) and (PAg1_S5_assembly.RAST.CDS.3685 or PAg1_S5_assembly.RAST.CDS.3685_mRNA).
- H2S2O3 [cytosol] <=> H2S2O3 [extracellular]. thiosulfate transport via diffusion (extracellular to periplasm), encoded by unknown gene.
- 0.5 O2 [cytosol] + 4 H+ [cytosol] + cytochrome-bo-red [cytosol] => H2O [cytosol] + 2 H+ [extracellular] + cytochrome-bo-ox [cytosol]. cytochrome-bd oxidase (2 protons translocated), encoded by (PAg1_S5_assembly.RAST.CDS.133 or PAg1_S5_assembly.RAST.CDS.133_mRNA) and (PAg1_S5_assembly.RAST.CDS.134 or PAg1_S5_assembly.RAST.CDS.134_mRNA) and (PAg1_S5_assembly.RAST.CDS.136 or PAg1_S5_assembly.RAST.CDS.136_mRNA) and (PAg1_S5_assembly.RAST.CDS.135 or PAg1_S5_assembly.RAST.CDS.135_mRNA).
- Ubiquinol-8 [cytosol] + cytochrome-bo-ox [cytosol] => 2 H+ [extracellular] + Ubiquinone-8 [cytosol] + cytochrome-bo-red [cytosol]. cytochrome-bo reductase (ubiquinol: 2 protons), encoded by (PAg1_S5_assembly.RAST.CDS.133 or PAg1_S5_assembly.RAST.CDS.133_mRNA) and (PAg1_S5_assembly.RAST.CDS.134 or PAg1_S5_assembly.RAST.CDS.134_mRNA) and (PAg1_S5_assembly.RAST.CDS.136 or PAg1_S5_assembly.RAST.CDS.136_mRNA) and (PAg1_S5_assembly.RAST.CDS.135 or PAg1_S5_assembly.RAST.CDS.135_mRNA).
- 0.5 O2 [cytosol] + 4 H+ [cytosol] + cytochrome-bd-red [cytosol] => H2O [cytosol] + 2 H+ [extracellular] + cytochrome-bd-ox [cytosol]. cytochrome-bd oxidase (2 protons translocated), encoded by (PAg1_S5_assembly.RAST.CDS.2969 or PAg1_S5_assembly.RAST.CDS.2969_mRNA or PAg1_S5_assembly.RAST.CDS.408 or PAg1_S5_assembly.RAST.CDS.408_mRNA) and (PAg1_S5_assembly.RAST.CDS.2968 or PAg1_S5_assembly.RAST.CDS.2968_mRNA or PAg1_S5_assembly.RAST.CDS.409 or PAg1_S5_assembly.RAST.CDS.409_mRNA).
- Ubiquinol-8 [cytosol] + cytochrome-bd-ox [cytosol] => 2 H+ [extracellular] + Ubiquinone-8 [cytosol] + cytochrome-bd-red [cytosol]. cytochrome-bd reductase (ubiquinol: 2 protons), encoded by (PAg1_S5_assembly.RAST.CDS.2969 or PAg1_S5_assembly.RAST.CDS.2969_mRNA or PAg1_S5_assembly.RAST.CDS.408 or PAg1_S5_assembly.RAST.CDS.408_mRNA) and (PAg1_S5_assembly.RAST.CDS.2968 or PAg1_S5_assembly.RAST.CDS.2968_mRNA or PAg1_S5_assembly.RAST.CDS.409 or PAg1_S5_assembly.RAST.CDS.409_mRNA).
- Menaquinol 8 [cytosol] + cytochrome-bd-ox [cytosol] => 2 H+ [extracellular] + Menaquinone 8 [cytosol] + cytochrome-bd-red [cytosol]. cytochrome-bd reductase (menaquinol: 2 protons), encoded by (PAg1_S5_assembly.RAST.CDS.2969 or PAg1_S5_assembly.RAST.CDS.2969_mRNA or PAg1_S5_assembly.RAST.CDS.408 or PAg1_S5_assembly.RAST.CDS.408_mRNA) and (PAg1_S5_assembly.RAST.CDS.2968 or PAg1_S5_assembly.RAST.CDS.2968_mRNA or PAg1_S5_assembly.RAST.CDS.409 or PAg1_S5_assembly.RAST.CDS.409_mRNA).

Subsystem: Transport